filtered-Reactions.tbl (DriesClose/Validation-PaRMMoSaHN): acetylene degradation
Organism: an organism or community that the file does not name
21 reactions and 8 genes.

1. ATP:acetate phosphotransferase, EC 2.7.2.1
   ATP + Acetate <-> ADP + Acetylphosphate  (cytosol)
   Genes: BCPNCO_09000

2. acetyl-CoA:phosphate acetyltransferase, EC 2.3.1.8
   Phosphate + Acetyl-CoA <-> CoA + Acetylphosphate  (cytosol)
   Genes: BCPNCO_08995

3. Ethanol:NAD+ oxidoreductase, EC 1.1.1.1
   NAD + Ethanol <-> H+ + NADH + Acetaldehyde  (cytosol)
   Genes: BCPNCO_19285 or BCPNCO_19935

4. acetaldehyde:NAD+ oxidoreductase (CoA-acetylating), EC 1.2.1.10
   NAD + CoA + Acetaldehyde <-> H+ + NADH + Acetyl-CoA  (cytosol)
   Genes: BCPNCO_19285 or BCPNCO_19935

5. Glycerol:NAD+ oxidoreductase, EC 1.1.1.1
   NAD + Glycerol <-> H+ + NADH + D-Glyceraldehyde  (cytosol)
   Genes: BCPNCO_16855 or BCPNCO_16860 or BCPNCO_17335 or BCPNCO_19285 or BCPNCO_19935

6. butanal:NAD+ oxidoreductase (CoA-acylating), EC 1.2.1.57
   NAD + CoA + Butanal <-> H+ + NADH + Butyryl-CoA  (cytosol)
   Genes: BCPNCO_19285 or BCPNCO_19935

7. Retinol:NAD+ oxidoreductase, EC 1.1.1.1
   NAD + Retinol <-> H+ + NADH + Retinal  (cytosol)
   Genes: BCPNCO_19285 or BCPNCO_19935

8. Propane-1,3-diol:NAD+ 1-oxidoreductase, EC 1.1.1.1
   H+ + NADH + Propanal <-> NAD + Optal  (cytosol)
   Genes: BCPNCO_19285 or BCPNCO_19415 or BCPNCO_19935

9. Phenylethylalcohol:NAD+ oxidoreductase, EC 1.1.1.1
   NAD + 2-phenylethanol <-> H+ + NADH + alpha-Tolualdehyde  (cytosol)
   Genes: BCPNCO_19285 or BCPNCO_19935

10. 4-Hydroxyphenylethanol:NAD+ oxidoreductase, EC 1.1.1.1
   NAD + Tyrosol <-> H+ + NADH + 4-Hydroxyphenylacetaldehyde  (cytosol)
   Genes: BCPNCO_19285 or BCPNCO_19935

11. rxn03282, EC 1.1.1.1
   NAD + 5beta-Cholestane-3alpha,7alpha,26-triol <-> H+ + NADH + 3alpha,7alpha-Dihydroxy-5beta-cholestan-26-al  (cytosol)
   Genes: BCPNCO_19285 or BCPNCO_19935

12. 3,4-Dihydroxyphenylethyleneglycol:NAD+ oxidoreductase, EC 1.1.1.1
   NAD + 3,4-Dihydroxyphenylethyleneglycol <-> H+ + NADH + 3,4-Dihydroxymandelaldehyde  (cytosol)
   Genes: BCPNCO_19285 or BCPNCO_19935

13. 3-Methylbutanol:NAD(P) oxidoreductase, EC 1.1.1.1
   NAD + Isoamyl alcohol <-> H+ + NADH + 3-Methylbutanal  (cytosol)
   Genes: BCPNCO_19285 or BCPNCO_19935

14. 1-hydroxymethylnaphthalene:NAD+ oxidoreductase, EC 1.1.1.1
   NAD + 1-Naphthalenemethanol <-> H+ + NADH + 1-Naphthaldehyde  (cytosol)
   Genes: BCPNCO_19285 or BCPNCO_19935

15. (2-naphthyl)methanol:NAD+ oxidoreductase, EC 1.1.1.1
   NAD + (2-Naphthyl)methanol <-> H+ + NADH + 2-Naphthaldehyde  (cytosol)
   Genes: BCPNCO_19285 or BCPNCO_19935

16. Trichloroethanol:NAD+ oxidoreductase, EC 1.1.1.1
   H+ + NADH + Chloral hydrate -> H2O + NAD + Trichloroethanol  (cytosol)
   Genes: BCPNCO_19285 or BCPNCO_19935

17. alcophosphamide:NAD+ oxidoreductase, EC 1.1.1.1
   H+ + NADH + Aldophosphamide <-> NAD + Alcophosphamide  (cytosol)
   Genes: BCPNCO_19285 or BCPNCO_19935

18. 2-phenyl-1,3-propanediol monocarbamate:NAD+ oxidoreductase, EC 1.1.1.1
   NAD + 2-Phenyl-1,3-propanediol monocarbamate <-> H+ + NADH + 3-Carbamoyl-2-phenylpropionaldehyde  (cytosol)
   Genes: BCPNCO_19285 or BCPNCO_19935

19. 4-hydroxy-5-phenyltetrahydro-1,3-oxazin-2-one:NAD+ oxidoreductase, EC 1.1.1.1
   NAD + 4-Hydroxy-5-phenyltetrahydro-1,3-oxazin-2-one <-> H+ + NADH + 5-Phenyl-1,3-oxazinane-2,4-dione  (cytosol)
   Genes: BCPNCO_19285 or BCPNCO_19935

20. trans-3-Chloro-2-propene-1-ol:NAD+ oxidoreductase, EC 1.1.1.1
   NAD + trans-3-Chloro-2-propene-1-ol <-> H+ + NADH + 3-Chloroallyl aldehyde  (cytosol)
   Genes: BCPNCO_19285 or BCPNCO_19935

21. cis-3-Chloro-2-propene-1-ol:NAD+ oxidoreductase, EC 1.1.1.1
   NAD + cis-3-Chloro-2-propene-1-ol <-> H+ + NADH + cis-3-Chloroallyl aldehyde  (cytosol)
   Genes: BCPNCO_19285 or BCPNCO_19935